Galactose metabolism - Peribacillus sp. RS7
KEGG pathway perr00052
Organism: Peribacillus sp. RS7 (Prokaryotes > Bacteria > Bacilli > Peribacillus)
Genes are placed on KEGG's reference pathway by orthology. The organism may not use every step.
Only part of this genome's gene assignments is listed here.
Class: Metabolism > Carbohydrate metabolism

Reactions:
  D-Galactonate => 2-Dehydro-3-deoxy-D-galactonate. D-Galactonate <=> 2-Dehydro-3-deoxy-D-galactonate + H2O (R03033, EC 4.2.1.6). Catalysed by galactonate dehydratase: dgoD (ACDZ29_15175).
  D-Tagatose 6-phosphate <=> D-Tagatose 1,6-bisphosphate. D-Tagatose 6-phosphate + ATP <=> D-Tagatose 1,6-bisphosphate + ADP (R03236, EC 2.7.1.11). Catalysed by 6-phosphofructokinase 1: pfkA (ACDZ29_02760).
  D-Tagatose 6-phosphate <=> D-Tagatose 1,6-bisphosphate. CTP + D-Tagatose 6-phosphate <=> CDP + D-Tagatose 1,6-bisphosphate (R03237, EC 2.7.1.11). Catalysed by 6-phosphofructokinase 1: pfkA.
  D-Tagatose 6-phosphate <=> D-Tagatose 1,6-bisphosphate. UTP + D-Tagatose 6-phosphate <=> UDP + D-Tagatose 1,6-bisphosphate (R03238, EC 2.7.1.11). Catalysed by 6-phosphofructokinase 1: pfkA.
  D-Tagatose 6-phosphate <=> D-Tagatose 1,6-bisphosphate. ITP + D-Tagatose 6-phosphate <=> IDP + D-Tagatose 1,6-bisphosphate (R03239, EC 2.7.1.11). Catalysed by 6-phosphofructokinase 1: pfkA.
